Folate Metabolism in an organism or community that the file does not name
Subsystem of ZS_bin_17_pep (JianfengLiu1/Biohydrogen_GEMs_iMeta), a genome-scale metabolic model of an organism or community that the file does not name. It holds 7 reactions and 8 genes.
The model file names no subsystems; reactions are grouped by the subsystem or pathway that their identifiers have in BiGG, VMH, KEGG or MetaCyc, so a group may be only a fragment of its pathway.

1. Alkaline phosphatase  Dihydroneopterin, EC 3.1.3.1
   2-Amino-4-hydroxy-6-(erythro-1,2,3-trihydroxypropyl)dihydropteridine triphosphate + 3 H2O -> Dihydroneopterin + 2 H+ + 3 Phosphate  (cytosol)
   Genes: ZS_bin_17_GM000104

2. Formimidoyltransferase cyclodeaminase reversible, EC 4.3.1.4
   5-Formiminotetrahydrofolate + 2 H+ -> 5,10-Methenyltetrahydrofolate + Ammonium  (cytosol)
   Genes: ZS_bin_17_GM001567

3. Methenyltetrahydrofolate cyclohydrolase, EC 1.5.1.15, 3.5.4.9
   H2O + 5,10-Methenyltetrahydrofolate <-> 10-Formyltetrahydrofolate + H+  (cytosol)
   Genes: ZS_bin_17_GM001138

4. Methylenetetrahydrofolate dehydrogenase (NADP), EC 1.5.1.5
   5,10-Methylenetetrahydrofolate + NADP+ <-> 5,10-Methenyltetrahydrofolate + NADPH  (cytosol)
   Genes: ZS_bin_17_GM001138

5. Tetrahydrofolate aminomethyltransferase, EC 2.1.2.10
   H2O + 5,10-Methenyltetrahydrofolate -> 5-Formyltetrahydrofolate + H+  (cytosol)
   Genes: ZS_bin_17_GM000524

6. Aminomethyltransferase, EC 2.1.2.10
   5-Formyltetrahydrofolate + H+ -> H2O + 5,10-Methenyltetrahydrofolate  (cytosol)

7. Glycine Cleavage System, EC 1.4.4.2, 1.8.1.4, 2.1.2.10
   Glycine + NAD+ + 5,6,7,8-Tetrahydrofolate -> CO2 + 5,10-Methylenetetrahydrofolate + NADH + Ammonium  (cytosol)
   Genes: ZS_bin_17_GM000518 or (ZS_bin_17_GM000518 and ZS_bin_17_GM001317) or (ZS_bin_17_GM000924 and ZS_bin_17_GM001520) or (ZS_bin_17_GM000924 and ZS_bin_17_GM001317 and ZS_bin_17_GM001520)